Pathway: Metabolic pathways - Coprococcus sp. ART55/1 (part 2 of 4)
KEGG pathway coo01100
Organism: Coprococcus sp. ART55/1 (Prokaryotes > Bacteria > Clostridia > Coprococcus)
Genes are placed on KEGG's reference pathway by orthology. The organism may not use every step.

Lysine biosynthesis, DAP aminotransferase pathway, aspartate => lysine (module M00527, partly present):
(6) LL-2,6-Diaminoheptanedioate <=> meso-2,6-Diaminoheptanedioate. Reaction R02735. No gene is listed for this step.
(7) meso-2,6-Diaminoheptanedioate <=> L-Lysine. meso-2,6-Diaminoheptanedioate <=> L-Lysine + CO2 (R00451, EC 4.1.1.20). Catalysed by diaminopimelate decarboxylase: CCU_18530.

UDP-MurNAc biosynthesis, Fru-6P => UDP-MurNAc (module M00995, partly present):
(1) D-Fructose 6-phosphate <=> D-Glucosamine 6-phosphate. Reaction R00768 (CCU_17880), as in step 1 of module M00909.
(2) D-Glucosamine 6-phosphate <=> alpha-D-Glucosamine 1-phosphate. Reaction R02060 (CCU_02750), as in step 2 of module M00909.
(3) alpha-D-Glucosamine 1-phosphate <=> N-Acetyl-alpha-D-glucosamine 1-phosphate. Reaction R05332 (CCU_29180), as in step 3 of module M00909.
(4) N-Acetyl-alpha-D-glucosamine 1-phosphate <=> UDP-N-acetyl-alpha-D-glucosamine. Reaction R00416 (CCU_08910), as in step 4 of module M00909.
(5) UDP-N-acetyl-alpha-D-glucosamine <=> UDP-N-acetyl-3-(1-carboxyvinyl)-D-glucosamine. Phosphoenolpyruvate + UDP-N-acetyl-alpha-D-glucosamine <=> UDP-N-acetyl-3-(1-carboxyvinyl)-D-glucosamine + Orthophosphate (R00660, EC 2.5.1.7). Catalysed by UDP-N-acetylglucosamine 1-carboxyvinyltransferase: CCU_17960.
(6) UDP-N-acetyl-3-(1-carboxyvinyl)-D-glucosamine <=> UDP-N-acetylmuramate. UDP-N-acetylmuramate + NAD+ <=> UDP-N-acetyl-3-(1-carboxyvinyl)-D-glucosamine + NADH + H+ (R03191, EC 1.3.1.98). Catalysed by UDP-N-acetylmuramate dehydrogenase: CCU_03000. Alternatively: UDP-N-acetylmuramate + NADP+ <=> UDP-N-acetyl-3-(1-carboxyvinyl)-D-glucosamine + NADPH + H+ (R03192, EC 1.3.1.98). Catalysed by UDP-N-acetylmuramate dehydrogenase: CCU_03000.

PreQ1 biosynthesis, GTP => 7-Aminomethyl-7-deazaguanine (module M00988, partly present):
(1) GTP <=> Formamidopyrimidine nucleoside triphosphate. Reaction R00428 (CCU_02780), as in step 1 of module M00126.
(2) Formamidopyrimidine nucleoside triphosphate <=> 2,5-Diaminopyrimidine nucleoside triphosphate. Reaction R05046 (CCU_02780), as in step 2 of module M00126.
(3) 2,5-Diaminopyrimidine nucleoside triphosphate <=> 2,5-Diamino-6-(5'-triphosphoryl-3',4'-trihydroxy-2'-oxopentyl)-amino-4-oxopyrimidine. Reaction R05048 (CCU_02780), as in step 3 of module M00126.
(4) 2,5-Diamino-6-(5'-triphosphoryl-3',4'-trihydroxy-2'-oxopentyl)-amino-4-oxopyrimidine <=> 7,8-Dihydroneopterin 3'-triphosphate. Reaction R04639 (CCU_02780), as in step 4 of module M00126.
(5) 7,8-Dihydroneopterin 3'-triphosphate <=> 6-Carboxy-5,6,7,8-tetrahydropterin. 7,8-Dihydroneopterin 3'-triphosphate + H2O <=> 6-Carboxy-5,6,7,8-tetrahydropterin + Acetaldehyde + Triphosphate (R09959, EC 4.1.2.50). Catalysed by 6-pyruvoyltetrahydropterin/6-carboxytetrahydropterin synthase: CCU_02800, CCU_28210.
(6) 6-Carboxy-5,6,7,8-tetrahydropterin <=> 7-Carboxy-7-carbaguanine. Reaction R10002. No gene is listed for this step.
(7) 7-Carboxy-7-carbaguanine <=> 7-Cyano-7-carbaguanine. 2 ATP + Ammonia + 7-Carboxy-7-carbaguanine <=> 2 AMP + 2 Diphosphate + 7-Cyano-7-carbaguanine (R09978, EC 6.3.4.20). Catalysed by 7-cyano-7-deazaguanine synthase: CCU_02770.
(8) 7-Cyano-7-carbaguanine <=> 7-Aminomethyl-7-carbaguanine. 7-Aminomethyl-7-carbaguanine + 2 NADP+ <=> 7-Cyano-7-carbaguanine + 2 NADPH + 2 H+ (R07605, EC 1.7.1.13). Catalysed by 7-cyano-7-deazaguanine reductase: CCU_01000.

Pentose phosphate pathway (Pentose phosphate cycle) (module M00004, partly present):
(1) beta-D-Glucose 6-phosphate <=> D-Glucono-1,5-lactone 6-phosphate. Reaction R02736 or R10907. No gene is listed for this step.
(2) D-Glucono-1,5-lactone 6-phosphate <=> 6-Phospho-D-gluconate. Reaction R02035. No gene is listed for this step.
(3) 6-Phospho-D-gluconate <=> D-Ribulose 5-phosphate. Reaction R01528 or R10221. No gene is listed for this step.
(4) D-Ribulose 5-phosphate <=> D-Xylulose 5-phosphate (R01529, EC 5.1.3.1). Catalysed by ribulose-phosphate 3-epimerase: CCU_24630.
(5) From the product of step 3: D-Ribulose 5-phosphate <=> D-Ribose 5-phosphate. D-Ribose 5-phosphate <=> D-Ribulose 5-phosphate (R01056, EC 5.3.1.6). Catalysed by ribose 5-phosphate isomerase B: CCU_17490.
(6) D-Ribose 5-phosphate + D-Xylulose 5-phosphate <=> Sedoheptulose 7-phosphate + D-Glyceraldehyde 3-phosphate. Sedoheptulose 7-phosphate + D-Glyceraldehyde 3-phosphate <=> D-Ribose 5-phosphate + D-Xylulose 5-phosphate (R01641, EC 2.2.1.1). Catalysed by transketolase: CCU_11210.
(7) Sedoheptulose 7-phosphate + D-Glyceraldehyde 3-phosphate <=> D-Erythrose 4-phosphate + D-Fructose 6-phosphate. Reaction R08575. No gene is listed for this step.
(8) D-Erythrose 4-phosphate + D-Xylulose 5-phosphate <=> D-Fructose 6-phosphate + D-Glyceraldehyde 3-phosphate. D-Fructose 6-phosphate + D-Glyceraldehyde 3-phosphate <=> D-Erythrose 4-phosphate + D-Xylulose 5-phosphate (R01067, EC 2.2.1.1). Catalysed by transketolase: CCU_11210.
(9) D-Fructose 6-phosphate <=> alpha-D-Glucose 6-phosphate. Reaction R13199 (CCU_20470), as in step 2 of module M00001.
(10) alpha-D-Glucose 6-phosphate <=> beta-D-Glucose 6-phosphate (R02739, EC 5.3.1.9). Catalysed by glucose-6-phosphate isomerase: CCU_20470.

C5 isoprenoid biosynthesis, non-mevalonate pathway (module M00096, partly present):
(1) D-Glyceraldehyde 3-phosphate + Pyruvate <=> 1-Deoxy-D-xylulose 5-phosphate. Pyruvate + D-Glyceraldehyde 3-phosphate <=> 1-Deoxy-D-xylulose 5-phosphate + CO2 (R05636, EC 2.2.1.7). Catalysed by 1-deoxy-D-xylulose-5-phosphate synthase: CCU_06910, CCU_16750.
(2) 1-Deoxy-D-xylulose 5-phosphate <=> 2-C-Methyl-D-erythritol 4-phosphate. 2-C-Methyl-D-erythritol 4-phosphate + NADP+ <=> 1-Deoxy-D-xylulose 5-phosphate + NADPH + H+ (R05688, EC 1.1.1.267). Catalysed by 1-deoxy-D-xylulose-5-phosphate reductoisomerase: CCU_24760.
(3) 2-C-Methyl-D-erythritol 4-phosphate <=> 4-(Cytidine 5'-diphospho)-2-C-methyl-D-erythritol. 2-C-Methyl-D-erythritol 4-phosphate + CTP <=> 4-(Cytidine 5'-diphospho)-2-C-methyl-D-erythritol + Diphosphate (R05633, EC 2.7.7.60). Catalysed by 2-C-methyl-D-erythritol 4-phosphate cytidylyltransferase: CCU_11440.
(4) 4-(Cytidine 5'-diphospho)-2-C-methyl-D-erythritol <=> 2-Phospho-4-(cytidine 5'-diphospho)-2-C-methyl-D-erythritol. 4-(Cytidine 5'-diphospho)-2-C-methyl-D-erythritol + ATP <=> 2-Phospho-4-(cytidine 5'-diphospho)-2-C-methyl-D-erythritol + ADP (R05634, EC 2.7.1.148). Catalysed by 4-diphosphocytidyl-2-C-methyl-D-erythritol kinase: CCU_20160.
(5) 2-Phospho-4-(cytidine 5'-diphospho)-2-C-methyl-D-erythritol <=> 2-C-Methyl-D-erythritol 2,4-cyclodiphosphate. Reaction R05637. No gene is listed for this step.
(6) 2-C-Methyl-D-erythritol 2,4-cyclodiphosphate <=> 1-Hydroxy-2-methyl-2-butenyl 4-diphosphate. 2-C-Methyl-D-erythritol 2,4-cyclodiphosphate + 2 Reduced ferredoxin <=> 1-Hydroxy-2-methyl-2-butenyl 4-diphosphate + H2O + 2 Oxidized ferredoxin (R08689, EC 1.17.7.1). Catalysed by (E)-4-hydroxy-3-methylbut-2-enyl-diphosphate synthase: CCU_24780. Alternatively: 1-Hydroxy-2-methyl-2-butenyl 4-diphosphate + H2O + Oxidized flavodoxin <=> 2-C-Methyl-D-erythritol 2,4-cyclodiphosphate + Reduced flavodoxin (R10859, EC 1.17.7.3). Catalysed by (E)-4-hydroxy-3-methylbut-2-enyl-diphosphate synthase: CCU_24780.
(7) 1-Hydroxy-2-methyl-2-butenyl 4-diphosphate <=> Isopentenyl diphosphate. Reaction R05884. No gene is listed for this step.
(8) Isopentenyl diphosphate <=> Dimethylallyl diphosphate. Reaction R01123. No gene is listed for this step.

Siroheme biosynthesis, glutamyl-tRNA => siroheme (module M00846, partly present):
(1) L-Glutamyl-tRNA(Glu) <=> (S)-4-Amino-5-oxopentanoate. Reaction R04109. No gene is listed for this step.
(2) (S)-4-Amino-5-oxopentanoate <=> 5-Aminolevulinate. 5-Aminolevulinate <=> (S)-4-Amino-5-oxopentanoate (R02272, EC 5.4.3.8). Catalysed by glutamate-1-semialdehyde 2,1-aminomutase: CCU_23450.
(3) 5-Aminolevulinate <=> Porphobilinogen. 2 5-Aminolevulinate <=> Porphobilinogen + 2 H2O (R00036, EC 4.2.1.24). Catalysed by porphobilinogen synthase: CCU_23440.
(4) Porphobilinogen <=> Hydroxymethylbilane. 4 Porphobilinogen + H2O <=> Hydroxymethylbilane + 4 Ammonia (R00084, EC 2.5.1.61). Catalysed by hydroxymethylbilane synthase: CCU_23420.
(5) Hydroxymethylbilane <=> Uroporphyrinogen III. Hydroxymethylbilane <=> Uroporphyrinogen III + H2O (R03165, EC 4.2.1.75). Catalysed by uroporphyrinogen III methyltransferase / synthase: CCU_23430.
(6) Uroporphyrinogen III <=> Precorrin 2. 2 S-Adenosyl-L-methionine + Uroporphyrinogen III <=> 2 S-Adenosyl-L-homocysteine + Precorrin 2 (R03194, EC 2.1.1.107). Catalysed by uroporphyrinogen III methyltransferase / synthase: CCU_23430.
(7) Precorrin 2 <=> Sirohydrochlorin. Precorrin 2 + NAD+ <=> Sirohydrochlorin + NADH + H+ (R03947, EC 1.3.1.76). Catalysed by precorrin-2 dehydrogenase: CCU_23410, CCU_24810.
(8) Sirohydrochlorin <=> Siroheme. Reaction R02864. No gene is listed for this step.

Thiamine biosynthesis, prokaryotes, AIR (+ DXP/tyrosine) => TMP/TPP (module M00127, partly present):
(1) Sulfur-carrier protein <=> Adenylyl-[sulfur-carrier protein]. Reaction R07459. No gene is listed for this step.
(2) Adenylyl-[sulfur-carrier protein] <=> Thiocarboxy-[sulfur-carrier protein]. [Enzyme]-S-sulfanylcysteine + Adenylyl-[sulfur-carrier protein] + Reduced acceptor <=> AMP + Thiocarboxy-[sulfur-carrier protein] + [Enzyme]-cysteine + Acceptor (R07461, EC 2.8.1.4). Catalysed by tRNA uracil 4-sulfurtransferase: CCU_00680.
(3) New starting compound: L-Tyrosine <=> Iminoglycine. L-Tyrosine + S-Adenosyl-L-methionine + Reduced acceptor <=> Iminoglycine + 4-Cresol + 5'-Deoxyadenosine + L-Methionine + Acceptor (R10246, EC 4.1.99.19). Catalysed by 2-iminoacetate synthase: CCU_03360, CCU_22260.
(4) 1-Deoxy-D-xylulose 5-phosphate + Iminoglycine + Thiocarboxy-[sulfur-carrier protein] <=> 2-[(2R,5Z)-2-Carboxy-4-methylthiazol-5(2H)-ylidene]ethyl phosphate. 1-Deoxy-D-xylulose 5-phosphate + Iminoglycine + Thiocarboxy-[sulfur-carrier protein] <=> 2-[(2R,5Z)-2-Carboxy-4-methylthiazol-5(2H)-ylidene]ethyl phosphate + Sulfur-carrier protein + 2 H2O (R10247, EC 2.8.1.10). Catalysed by thiazole synthase: CCU_03340.
(5) 2-[(2R,5Z)-2-Carboxy-4-methylthiazol-5(2H)-ylidene]ethyl phosphate <=> 2-(2-Carboxy-4-methylthiazol-5-yl)ethyl phosphate. Reaction R09977. No gene is listed for this step.
(6) New starting compound: Aminoimidazole ribotide <=> 4-Amino-2-methyl-5-(phosphooxymethyl)pyrimidine. Aminoimidazole ribotide + S-Adenosyl-L-methionine <=> 4-Amino-2-methyl-5-(phosphooxymethyl)pyrimidine + 5'-Deoxyadenosine + L-Methionine + Formate + CO (R03472, EC 4.1.99.17). Catalysed by phosphomethylpyrimidine synthase: CCU_11160.
(7) 4-Amino-2-methyl-5-(phosphooxymethyl)pyrimidine <=> 4-Amino-5-hydroxymethyl-2-methylpyrimidine diphosphate. Reaction R04509. No gene is listed for this step.
(8) 4-Amino-5-hydroxymethyl-2-methylpyrimidine diphosphate + 2-(2-Carboxy-4-methylthiazol-5-yl)ethyl phosphate <=> Thiamin monophosphate. 4-Amino-5-hydroxymethyl-2-methylpyrimidine diphosphate + 2-(2-Carboxy-4-methylthiazol-5-yl)ethyl phosphate <=> Thiamin monophosphate + Diphosphate + CO2 (R10712, EC 2.5.1.3). Catalysed by thiamine-phosphate pyrophosphorylase: CCU_03370.
(9) Thiamin monophosphate <=> Thiamin diphosphate. Reaction R00617. No gene is listed for this step.

De novo pyrimidine biosynthesis, glutamine (+ PRPP) => UMP (module M00051, partly present):
(1) L-Glutamine <=> Carbamoyl phosphate. 2 ATP + L-Glutamine + HCO3- + H2O <=> 2 ADP + Orthophosphate + L-Glutamate + Carbamoyl phosphate (R00575, EC 6.3.5.5). Catalysed by carbamoyl-phosphate synthase large subunit: CCU_27910; carbamoyl-phosphate synthase small subunit: CCU_27920.
(2) Carbamoyl phosphate <=> N-Carbamoyl-L-aspartate. Carbamoyl phosphate + L-Aspartate <=> Orthophosphate + N-Carbamoyl-L-aspartate (R01397, EC 2.1.3.2). Catalysed by aspartate carbamoyltransferase catalytic subunit: CCU_17940; aspartate carbamoyltransferase regulatory subunit: CCU_17950.
(3) N-Carbamoyl-L-aspartate <=> (S)-Dihydroorotate. (S)-Dihydroorotate + H2O <=> N-Carbamoyl-L-aspartate (R01993, EC 3.5.2.3). Catalysed by dihydroorotase: CCU_24160, CCU_24170.
(4) (S)-Dihydroorotate <=> Orotate. (S)-Dihydroorotate + NAD+ <=> Orotate + H+ + NADH (R01869, EC 1.3.1.14). Catalysed by dihydroorotate dehydrogenase (NAD+) catalytic subunit: CCU_24020.
(5) Orotate + 5-Phospho-alpha-D-ribose 1-diphosphate <=> Orotidine 5'-phosphate. Reaction R01870. No gene is listed for this step.
(6) Orotidine 5'-phosphate <=> UMP. Orotidine 5'-phosphate <=> UMP + CO2 (R00965, EC 4.1.1.23). Catalysed by orotidine-5'-phosphate decarboxylase: CCU_24050.

NAD biosynthesis, aspartate => quinolinate => NAD (module M00115, partly present):
(1) L-Aspartate <=> Iminoaspartate. L-Aspartate + Oxygen <=> Iminoaspartate + Hydrogen peroxide (R00481, EC 1.4.3.16). Catalysed by L-aspartate oxidase: CCU_24280.
(2) Iminoaspartate <=> Quinolinate. Quinolinate + 2 H2O + Orthophosphate <=> Iminoaspartate + Glycerone phosphate (R04292, EC 2.5.1.72). Catalysed by quinolinate synthase: CCU_24250.
(3) Quinolinate <=> Nicotinate D-ribonucleotide. Nicotinate D-ribonucleotide + Diphosphate + CO2 <=> Quinolinate + 5-Phospho-alpha-D-ribose 1-diphosphate (R03348, EC 2.4.2.19). Catalysed by nicotinate-nucleotide pyrophosphorylase (carboxylating): CCU_24270.
(4) Nicotinate D-ribonucleotide <=> Deamino-NAD+. ATP + Nicotinate D-ribonucleotide <=> Diphosphate + Deamino-NAD+ (R03005, EC 2.7.7.1). Catalysed by HTH-type transcriptional regulator, transcriptional repressor of NAD biosynthesis genes: CCU_14120.
(5) Deamino-NAD+ <=> NAD+. ATP + Deamino-NAD+ + L-Glutamine + H2O <=> AMP + Diphosphate + NAD+ + L-Glutamate (R00257, EC 6.3.5.1). Catalysed by NAD+ synthase (glutamine-hydrolysing): CCU_07450.

Ornithine biosynthesis, glutamate => ornithine (module M00028, partly present):
(1) L-Glutamate <=> N-Acetyl-L-glutamate. Acetyl-CoA + L-Glutamate <=> CoA + N-Acetyl-L-glutamate (R00259, EC 2.3.1.1). Catalysed by glutamate N-acetyltransferase / amino-acid N-acetyltransferase: CCU_13590.
(2) N-Acetyl-L-glutamate <=> N-Acetyl-L-glutamate 5-phosphate. ATP + N-Acetyl-L-glutamate <=> ADP + N-Acetyl-L-glutamate 5-phosphate (R02649, EC 2.7.2.8). Catalysed by acetylglutamate kinase: CCU_01690.
(3) N-Acetyl-L-glutamate 5-phosphate <=> N-Acetyl-L-glutamate 5-semialdehyde. Reaction R03443. No gene is listed for this step.
(4) N-Acetyl-L-glutamate 5-semialdehyde <=> N-Acetylornithine. N-Acetylornithine + 2-Oxoglutarate <=> N-Acetyl-L-glutamate 5-semialdehyde + L-Glutamate (R02283, EC 2.6.1.11). Catalysed by acetylornithine/N-succinyldiaminopimelate aminotransferase: CCU_01010.
(5) N-Acetylornithine <=> L-Ornithine. N-Acetylornithine + L-Glutamate <=> L-Ornithine + N-Acetyl-L-glutamate (R02282, EC 2.3.1.35). Catalysed by glutamate N-acetyltransferase / amino-acid N-acetyltransferase: CCU_13590.

Pantothenate biosynthesis, valine/L-aspartate => pantothenate (module M00119, partly present):
(1) L-Valine <=> 3-Methyl-2-oxobutanoic acid. Reaction R01214 (CCU_05400), as in step 5 of module M00019.
(2) 3-Methyl-2-oxobutanoic acid <=> 2-Dehydropantoate. 5,10-Methylenetetrahydrofolate + 3-Methyl-2-oxobutanoic acid + H2O <=> Tetrahydrofolate + 2-Dehydropantoate (R01226, EC 2.1.2.11). Catalysed by 3-methyl-2-oxobutanoate hydroxymethyltransferase: CCU_29060.
(3) 2-Dehydropantoate <=> (R)-Pantoate. Reaction R02472. No gene is listed for this step.
(4) New starting compound: L-Aspartate <=> beta-Alanine. L-Aspartate <=> beta-Alanine + CO2 (R00489, EC 4.1.1.11). Catalysed by aspartate 1-decarboxylase: CCU_16480.
(5) (R)-Pantoate + beta-Alanine <=> Pantothenate. ATP + (R)-Pantoate + beta-Alanine <=> AMP + Diphosphate + Pantothenate (R02473, EC 6.3.2.1). Catalysed by pantoate--beta-alanine ligase: CCU_29050.

C10-C20 isoprenoid biosynthesis, bacteria (module M00364, partly present):
(1) Dimethylallyl diphosphate + Isopentenyl diphosphate <=> Geranyl diphosphate. Dimethylallyl diphosphate + Isopentenyl diphosphate <=> Diphosphate + Geranyl diphosphate (R01658, EC 2.5.1.1). Catalysed by geranylgeranyl diphosphate synthase, type II: CCU_06920.
(2) Geranyl diphosphate + Isopentenyl diphosphate <=> trans,trans-Farnesyl diphosphate. Geranyl diphosphate + Isopentenyl diphosphate <=> Diphosphate + trans,trans-Farnesyl diphosphate (R02003, EC 2.5.1.10). Catalysed by geranylgeranyl diphosphate synthase, type II: CCU_06920.
(3) trans,trans-Farnesyl diphosphate + Isopentenyl diphosphate <=> Geranylgeranyl diphosphate. trans,trans-Farnesyl diphosphate + Isopentenyl diphosphate <=> Diphosphate + Geranylgeranyl diphosphate (R02061, EC 2.5.1.29). Catalysed by geranylgeranyl diphosphate synthase, type II: CCU_06920.

Adenine ribonucleotide biosynthesis, IMP => ADP,ATP (module M00049, partly present):
(1) IMP <=> N6-(1,2-Dicarboxyethyl)-AMP. GTP + IMP + L-Aspartate <=> GDP + Orthophosphate + N6-(1,2-Dicarboxyethyl)-AMP (R01135, EC 6.3.4.4). Catalysed by adenylosuccinate synthase: CCU_02360.
(2) N6-(1,2-Dicarboxyethyl)-AMP <=> AMP. N6-(1,2-Dicarboxyethyl)-AMP <=> Fumarate + AMP (R01083, EC 4.3.2.2). Catalysed by adenylosuccinate lyase: CCU_02720.
(3) AMP <=> ADP. ATP + AMP <=> 2 ADP (R00127, EC 2.7.4.3). Catalysed by adenylate kinase: CCU_10390.
(4) ADP <=> ATP. Reaction R00331. No gene is listed for this step.

Pyrimidine ribonucleotide biosynthesis, UMP => UDP/UTP,CDP/CTP (module M00052, partly present):
(1) UMP <=> UDP. ATP + UMP <=> ADP + UDP (R00158, EC 2.7.4.22). Catalysed by uridylate kinase: CCU_24720.
(2) UDP <=> UTP. Reaction R00156. No gene is listed for this step.
(3) UTP <=> CTP. ATP + UTP + Ammonia <=> ADP + Orthophosphate + CTP (R00571, EC 6.3.4.2). Catalysed by CTP synthase: CCU_05080. Alternatively: ATP + UTP + L-Glutamine + H2O <=> ADP + Orthophosphate + CTP + L-Glutamate (R00573, EC 6.3.4.2). Catalysed by CTP synthase: CCU_05080.
(4) CTP <=> CDP. Reaction R00570. No gene is listed for this step.

Isoleucine biosynthesis, pyruvate => 2-oxobutanoate (module M00535, partly present):
(1) Pyruvate <=> (R)-2-Methylmalate. Reaction R07399. No gene is listed for this step.
(2) (R)-2-Methylmalate <=> 2-Methylmaleate. (R)-2-Methylmalate <=> 2-Methylmaleate + H2O (R03896, EC 4.2.1.35). Catalysed by 3-isopropylmalate/(R)-2-methylmalate dehydratase large subunit: CCU_06740; 3-isopropylmalate/(R)-2-methylmalate dehydratase small subunit: CCU_06730.
(3) 2-Methylmaleate <=> D-erythro-3-Methylmalate. 2-Methylmaleate + H2O <=> D-erythro-3-Methylmalate (R03898, EC 4.2.1.35). Catalysed by 3-isopropylmalate/(R)-2-methylmalate dehydratase large subunit: CCU_06740; 3-isopropylmalate/(R)-2-methylmalate dehydratase small subunit: CCU_06730.
(4) D-erythro-3-Methylmalate <=> 2-Oxobutanoate. 2-Oxobutanoate + CO2 + NADH + H+ <=> D-erythro-3-Methylmalate + NAD+ (R00994, EC 1.1.1.85). Catalysed by 3-isopropylmalate dehydrogenase: CCU_06720.

Cysteine biosynthesis, methionine => cysteine (module M00609, partly present):
(1) L-Methionine <=> S-Adenosyl-L-methionine. Orthophosphate + Diphosphate + S-Adenosyl-L-methionine <=> ATP + L-Methionine + H2O (R00177, EC 2.5.1.6). Catalysed by S-adenosylmethionine synthetase: CCU_03990, CCU_17990.
(2) S-Adenosyl-L-methionine <=> S-Adenosyl-L-homocysteine. Reaction R10404. No gene is listed for this step.
(3) S-Adenosyl-L-homocysteine <=> S-Ribosyl-L-homocysteine. S-Adenosyl-L-homocysteine + H2O <=> S-Ribosyl-L-homocysteine + Adenine (R00194, EC 3.2.2.9). Catalysed by adenosylhomocysteine nucleosidase: CCU_15950.
(4) S-Ribosyl-L-homocysteine <=> L-Homocysteine. S-Ribosyl-L-homocysteine <=> (S)-4,5-Dihydroxypentane-2,3-dione + L-Homocysteine (R01291, EC 4.4.1.21). Catalysed by S-ribosylhomocysteine lyase: CCU_15940.
(5) L-Homocysteine <=> L-Cystathionine. Reaction R10305. No gene is listed for this step.
(6) L-Cystathionine <=> L-Cysteine. Reaction R01001. No gene is listed for this step.

Pyrimidine deoxyribonucleotide biosynthesis, UDP => dTTP (module M00938, partly present):
(1) UDP <=> dUDP. Reaction R02018. No gene is listed for this step.
(2) dUDP <=> dUTP. Reaction R02331. No gene is listed for this step.
(3) dUTP <=> dUMP. dUTP + H2O <=> dUMP + Diphosphate (R02100, EC 3.6.1.23). Catalysed by dUTP diphosphatase: CCU_08950.
(4) dUMP <=> dTMP. dUMP + 5,10-Methylenetetrahydrofolate <=> Dihydrofolate + dTMP (R02101, EC 2.1.1.45). Catalysed by thymidylate synthase: CCU_27860.
(5) dTMP <=> dTDP. ATP + dTMP <=> ADP + dTDP (R02094, EC 2.7.4.9). Catalysed by dTMP kinase: CCU_18680.
(6) dTDP <=> dTTP. Reaction R02093. No gene is listed for this step.

Guanine ribonucleotide biosynthesis, IMP => GDP,GTP (module M00050, partly present):
(1) IMP <=> Xanthosine 5'-phosphate. IMP + NAD+ + H2O <=> Xanthosine 5'-phosphate + NADH + H+ (R01130, EC 1.1.1.205). Catalysed by IMP dehydrogenase: CCU_12460.
(2) Xanthosine 5'-phosphate <=> GMP. Reaction R01230 or R01231. No gene is listed for this step.
(3) GMP <=> GDP. ATP + GMP <=> ADP + GDP (R00332, EC 2.7.4.8). Catalysed by guanylate kinase: CCU_24490.
(4) GDP <=> GTP. Reaction R00330. No gene is listed for this step.

Acylglycerol degradation (module M00098, partly present):
(1) Triacylglycerol <=> 1,2-Diacyl-sn-glycerol. Triacylglycerol + H2O <=> 1,2-Diacyl-sn-glycerol + Fatty acid (R02250, EC 3.1.1.3). Catalysed by triacylglycerol lipase: CCU_21870.
(2) 1,2-Diacyl-sn-glycerol <=> 1-Acylglycerol. 1,2-Diacyl-sn-glycerol + H2O <=> 1-Acylglycerol + Fatty acid (R02687, EC 3.1.1.3). Catalysed by triacylglycerol lipase: CCU_21870.
(3) 1-Acylglycerol <=> Glycerol. Reaction R01351. No gene is listed for this step.

Phosphatidylethanolamine (PE) biosynthesis, PA => PS => PE (module M00093, partly present):
(1) Phosphatidate <=> CDP-diacylglycerol. CTP + Phosphatidate <=> Diphosphate + CDP-diacylglycerol (R01799, EC 2.7.7.41). Catalysed by phosphatidate cytidylyltransferase: CCU_24750.
(2) CDP-diacylglycerol <=> Phosphatidylserine. CDP-diacylglycerol + L-Serine <=> CMP + Phosphatidylserine (R01800, EC 2.7.8.8). Catalysed by CDP-diacylglycerol---serine O-phosphatidyltransferase: CCU_26010.
(3) Phosphatidylserine <=> Phosphatidylethanolamine. Reaction R02055. No gene is listed for this step.

Glycogen degradation, glycogen => glucose-6P (module M00855, partly present):
(1) Starch <=> D-Glucose 1-phosphate. Starch + Orthophosphate <=> Amylose + D-Glucose 1-phosphate (R02111, EC 2.4.1.1). Catalysed by glycogen phosphorylase: CCU_15110, CCU_20010; 4-alpha-glucanotransferase: CCU_20280.
(2) D-Glucose 1-phosphate <=> D-Glucose 6-phosphate (R08639, EC 5.4.2.2). Catalysed by phosphoglucomutase: CCU_19730, CCU_22890, CCU_22930.

Further reactions:
  Acetyl-[acyl-carrier protein] + Malonyl-[acyl-carrier protein] <=> Acetoacetyl-[acp]. Acetyl-[acyl-carrier protein] + Malonyl-[acyl-carrier protein] <=> Acetoacetyl-[acp] + CO2 + Acyl-carrier protein (R04355, EC 2.3.1.179). Catalysed by 3-oxoacyl-[acyl-carrier-protein] synthase II: CCU_20600, CCU_22020.
  Acetoacetyl-[acp] <=> (3R)-3-Hydroxybutanoyl-[acyl-carrier protein]. (3R)-3-Hydroxybutanoyl-[acyl-carrier protein] + NADP+ <=> Acetoacetyl-[acp] + NADPH + H+ (R04533, EC 1.1.1.100). Catalysed by 3-oxoacyl-[acyl-carrier protein] reductase: CCU_21980.
  But-2-enoyl-[acyl-carrier protein] <=> Butyryl-[acp]. Butyryl-[acp] + NAD+ <=> But-2-enoyl-[acyl-carrier protein] + NADH + H+ (R04429, EC 1.3.1.9). Catalysed by enoyl-[acyl-carrier protein] reductase / trans-2-enoyl-CoA reductase (NAD+): CCU_20510.
  Butyryl-[acp] + Malonyl-[acyl-carrier protein] <=> 3-Oxohexanoyl-[acp]. Butyryl-[acp] + Malonyl-[acyl-carrier protein] <=> 3-Oxohexanoyl-[acp] + CO2 + Acyl-carrier protein (R04952, EC 2.3.1.179). Catalysed by 3-oxoacyl-[acyl-carrier-protein] synthase II: CCU_20600, CCU_22020.
  3-Oxohexanoyl-[acp] <=> (3R)-3-Hydroxyhexanoyl-[acyl-carrier protein]. (3R)-3-Hydroxyhexanoyl-[acyl-carrier protein] + NADP+ <=> 3-Oxohexanoyl-[acp] + NADPH + H+ (R04953, EC 1.1.1.100). Catalysed by 3-oxoacyl-[acyl-carrier protein] reductase: CCU_21980.
  trans-Hex-2-enoyl-[acp] <=> Hexanoyl-[acp]. Hexanoyl-[acp] + NAD+ <=> trans-Hex-2-enoyl-[acp] + NADH + H+ (R04955, EC 1.3.1.9). Catalysed by enoyl-[acyl-carrier protein] reductase / trans-2-enoyl-CoA reductase (NAD+): CCU_20510.
  Hexanoyl-[acp] + Malonyl-[acyl-carrier protein] <=> 3-Oxooctanoyl-[acp]. Hexanoyl-[acp] + Malonyl-[acyl-carrier protein] <=> 3-Oxooctanoyl-[acp] + CO2 + Acyl-carrier protein (R04957, EC 2.3.1.179). Catalysed by 3-oxoacyl-[acyl-carrier-protein] synthase II: CCU_20600, CCU_22020.
  3-Oxooctanoyl-[acp] <=> (3R)-3-Hydroxyoctanoyl-[acyl-carrier protein]. (3R)-3-Hydroxyoctanoyl-[acyl-carrier protein] + NADP+ <=> 3-Oxooctanoyl-[acp] + NADPH + H+ (R04536, EC 1.1.1.100). Catalysed by 3-oxoacyl-[acyl-carrier protein] reductase: CCU_21980.
  trans-Oct-2-enoyl-[acp] <=> Octanoyl-[acp]. Octanoyl-[acp] + NAD+ <=> trans-Oct-2-enoyl-[acp] + NADH + H+ (R04958, EC 1.3.1.9). Catalysed by enoyl-[acyl-carrier protein] reductase / trans-2-enoyl-CoA reductase (NAD+): CCU_20510.
  Octanoyl-[acp] + Malonyl-[acyl-carrier protein] <=> 3-Oxodecanoyl-[acp]. Octanoyl-[acp] + Malonyl-[acyl-carrier protein] <=> 3-Oxodecanoyl-[acp] + CO2 + Acyl-carrier protein (R04960, EC 2.3.1.179). Catalysed by 3-oxoacyl-[acyl-carrier-protein] synthase II: CCU_20600, CCU_22020.
  3-Oxodecanoyl-[acp] <=> (3R)-3-Hydroxydecanoyl-[acyl-carrier protein]. (3R)-3-Hydroxydecanoyl-[acyl-carrier protein] + NADP+ <=> 3-Oxodecanoyl-[acp] + NADPH (R04534, EC 1.1.1.100). Catalysed by 3-oxoacyl-[acyl-carrier protein] reductase: CCU_21980.
  trans-Dec-2-enoyl-[acp] <=> Decanoyl-[acp]. Decanoyl-[acp] + NAD+ <=> trans-Dec-2-enoyl-[acp] + NADH + H+ (R04961, EC 1.3.1.9). Catalysed by enoyl-[acyl-carrier protein] reductase / trans-2-enoyl-CoA reductase (NAD+): CCU_20510.
  Decanoyl-[acp] + Malonyl-[acyl-carrier protein] <=> 3-Oxododecanoyl-[acp]. Decanoyl-[acp] + Malonyl-[acyl-carrier protein] <=> 3-Oxododecanoyl-[acp] + CO2 + Acyl-carrier protein (R04963, EC 2.3.1.179). Catalysed by 3-oxoacyl-[acyl-carrier-protein] synthase II: CCU_20600, CCU_22020.
  3-Oxododecanoyl-[acp] <=> (3R)-3-Hydroxydodecanoyl-[acyl-carrier protein]. (3R)-3-Hydroxydodecanoyl-[acyl-carrier protein] + NADP+ <=> 3-Oxododecanoyl-[acp] + NADPH + H+ (R04964, EC 1.1.1.100). Catalysed by 3-oxoacyl-[acyl-carrier protein] reductase: CCU_21980.
  trans-Dodec-2-enoyl-[acp] <=> Dodecanoyl-[acyl-carrier protein]. Dodecanoyl-[acyl-carrier protein] + NAD+ <=> trans-Dodec-2-enoyl-[acp] + NADH + H+ (R04724, EC 1.3.1.9). Catalysed by enoyl-[acyl-carrier protein] reductase / trans-2-enoyl-CoA reductase (NAD+): CCU_20510.
  Dodecanoyl-[acyl-carrier protein] + Malonyl-[acyl-carrier protein] <=> 3-Oxotetradecanoyl-[acp]. Dodecanoyl-[acyl-carrier protein] + Malonyl-[acyl-carrier protein] <=> 3-Oxotetradecanoyl-[acp] + CO2 + Acyl-carrier protein (R04726, EC 2.3.1.179). Catalysed by 3-oxoacyl-[acyl-carrier-protein] synthase II: CCU_20600, CCU_22020.
  3-Oxotetradecanoyl-[acp] <=> (3R)-3-Hydroxytetradecanoyl-[acyl-carrier protein]. (3R)-3-Hydroxytetradecanoyl-[acyl-carrier protein] + NADP+ <=> 3-Oxotetradecanoyl-[acp] + NADPH + H+ (R04566, EC 1.1.1.100). Catalysed by 3-oxoacyl-[acyl-carrier protein] reductase: CCU_21980.
  trans-Tetradec-2-enoyl-[acp] <=> Tetradecanoyl-[acp]. Tetradecanoyl-[acp] + NAD+ <=> trans-Tetradec-2-enoyl-[acp] + NADH + H+ (R04966, EC 1.3.1.9). Catalysed by enoyl-[acyl-carrier protein] reductase / trans-2-enoyl-CoA reductase (NAD+): CCU_20510.
  Tetradecanoyl-[acp] + Malonyl-[acyl-carrier protein] <=> 3-Oxohexadecanoyl-[acp]. Tetradecanoyl-[acp] + Malonyl-[acyl-carrier protein] <=> 3-Oxohexadecanoyl-[acp] + CO2 + Acyl-carrier protein (R04968, EC 2.3.1.179). Catalysed by 3-oxoacyl-[acyl-carrier-protein] synthase II: CCU_20600, CCU_22020.
  3-Oxohexadecanoyl-[acp] <=> (3R)-3-Hydroxypalmitoyl-[acyl-carrier protein]. (3R)-3-Hydroxypalmitoyl-[acyl-carrier protein] + NADP+ <=> 3-Oxohexadecanoyl-[acp] + NADPH + H+ (R04543, EC 1.1.1.100). Catalysed by 3-oxoacyl-[acyl-carrier protein] reductase: CCU_21980.
  trans-Hexadec-2-enoyl-[acp] <=> Hexadecanoyl-[acp]. Hexadecanoyl-[acp] + NAD+ <=> trans-Hexadec-2-enoyl-[acp] + NADH + H+ (R04969, EC 1.3.1.9). Catalysed by enoyl-[acyl-carrier protein] reductase / trans-2-enoyl-CoA reductase (NAD+): CCU_20510.
  Crotonoyl-CoA <=> (S)-3-Hydroxybutanoyl-CoA. (S)-3-Hydroxybutanoyl-CoA <=> Crotonoyl-CoA + H2O (R03026, EC 4.2.1.150). Catalysed by short-chain-enoyl-CoA hydratase: CCU_27780.
  Fumarate <=> (S)-Malate. (S)-Malate <=> Fumarate + H2O (R01082, EC 4.2.1.2). Catalysed by fumarate hydratase subunit alpha: CCU_19550; fumarate hydratase subunit beta: CCU_19560.
  Malonyl-CoA + Acyl-carrier protein <=> Malonyl-[acyl-carrier protein]. Malonyl-CoA + Acyl-carrier protein <=> CoA + Malonyl-[acyl-carrier protein] (R01626, EC 2.3.1.39). Catalysed by [acyl-carrier-protein] S-malonyltransferase: CCU_21970.
  4-Hydroxy-2-oxopentanoate <=> Pyruvate + Acetaldehyde. Acetaldehyde + Pyruvate <=> 4-Hydroxy-2-oxopentanoate (R00750, EC 4.1.3.39). Catalysed by 4-hydroxy 2-oxovalerate aldolase: CCU_13650.
  Acetyl-CoA <=> Pyruvate. 2 Reduced ferredoxin + Acetyl-CoA + CO2 + 2 H+ <=> 2 Oxidized ferredoxin + Pyruvate + CoA (R01196, EC 1.2.7.1). Catalysed by pyruvate ferredoxin oxidoreductase alpha subunit: CCU_01490; pyruvate ferredoxin oxidoreductase beta subunit: CCU_01500; pyruvate ferredoxin oxidoreductase delta subunit: CCU_01480.
